Cardiolipin Biosynthesis CL(i-12:0/i-12:0/a-15:0/i-22:0)[rac] (SMP0554261)

Organism: Bos taurus
Category: Metabolite Pathway / Metabolic
Propagated by homology from SMP0376120

Description
Cardiolipin (CL) is an important component of the inner mitochondrial membrane where it constitutes about 20% of the total lipid composition. It is essential for the optimal function of numerous enzymes that are involved in mitochondrial energy metabolism (Wikipedia). Cardiolipin biosynthesis occurs mainly in the mitochondria, but there also exists an alternative synthesis route for CDP-diacylglycerol that takes place in the endoplasmic reticulum. This second route may supplement this pathway. All membrane-localized enzymes are coloured dark green in the image. First, dihydroxyacetone phosphate (or glycerone phosphate) from glycolysis is used by the cytosolic enzyme glycerol-3-phosphate dehydrogenase [NAD(+)] to synthesize sn-glycerol 3-phosphate. Second, the mitochondrial outer membrane enzyme glycerol-3-phosphate acyltransferase esterifies an acyl-group to the sn-1 position of sn-glycerol 3-phosphate to form 1-acyl-sn-glycerol 3-phosphate (lysophosphatidic acid or LPA). Third, the enzyme 1-acyl-sn-glycerol-3-phosphate acyltransferase converts LPA into phosphatidic acid (PA or 1,2-diacyl-sn-glycerol 3-phosphate) by esterifying an acyl-group to the sn-2 position of the glycerol backbone. PA is then transferred to the inner mitochondrial membrane to continue cardiolipin synthesis. Fourth, magnesium-dependent phosphatidate cytidylyltransferase catalyzes the conversion of PA into CDP-diacylglycerol. Fifth, CDP-diacylglycerol--glycerol-3-phosphate 3-phosphatidyltransferase synthesizes phosphatidylglycerophosphate (PGP). Sixth, phosphatidylglycerophosphatase and protein-tyrosine phosphatase dephosphorylates PGP to form phosphatidylglycerol (PG). Last, cardiolipin synthase catalyzes the synthesis of cardiolipin by transferring a phosphatidyl group from a second CDP-diacylglycerol to PG. It requires a divalent metal cation cofactor.

Reactions among these elements
1. Dihydroxyacetone phosphate + NADH => Glycerol 3-phosphate + NAD; catalyst: Glycerol-3-phosphate dehydrogenase [NAD(+)], cytoplasmic (GPD1)
2. Isododecanoyl-CoA + Glycerol 3-phosphate => Coenzyme A + LysoPA(i-12:0/0:0); catalyst: Glycerol-3-phosphate acyltransferase
3. LysoPA(i-12:0/0:0) + Isododecanoyl-CoA => PA(i-12:0/i-12:0) + Coenzyme A; catalyst: 1-Acyl-sn-glycerol-3-phosphate acyltransferase epsilon
4. Cytidine triphosphate + PA(i-12:0/i-12:0) => Pyrophosphate + CDP-DG(i-12:0/i-12:0); catalyst: Phosphatidate cytidylyltransferase 2
5. CDP-DG(i-12:0/i-12:0) + Glycerol 3-phosphate => PGP(i-12:0/i-12:0) + Cytidine monophosphate; catalyst: CDP-diacylglycerol--glycerol-3-phosphate 3-phosphatidyltransferase, mitochondrial

Proteins
Glycerol-3-phosphate dehydrogenase [NAD(+)], cytoplasmic (GPD1, Q5EA88); Glycerol-3-phosphate dehydrogenase [NAD(+)], cytoplasmic (GPD1, Q2HJE6); Phosphatidate cytidylyltransferase 2 (CDS2, A0JNC1); CDP-diacylglycerol--glycerol-3-phosphate 3-phosphatidyltransferase, mitochondrial (PGS1, Q2KJ28); Glycerol-3-phosphate acyltransferase; 1-Acyl-sn-glycerol-3-phosphate acyltransferase epsilon; Phosphatidylglycerophosphatase and protein-tyrosine phosphatase 1; Cardiolipin synthase

Genes in the diagram
GPAM, AGPAT4, PTPMT1, CRLS1

Metabolites
CDP-DG(a-15:0/i-22:0); CDP-DG(i-12:0/i-12:0); Coenzyme A; Cytidine monophosphate; Cytidine triphosphate; Dihydroxyacetone phosphate; Glycerol 3-phosphate; Hydrogen Ion; Isododecanoyl-CoA; LysoPA(i-12:0/0:0); NAD; NADH; PA(i-12:0/i-12:0); PG(16:0/16:0); PGP(i-12:0/i-12:0); Phosphate; Pyrophosphate; Water

References
PMID 16305752, PMID 16276094, PMID 19393038